1206733.4 (emmamglass/ProbioticsAndWomensHealth): Carbon fixation in photosynthetic organisms
Organism: Nocardia niigatensis NBRC 100131
4 reactions and 7 genes.
The model file names no subsystems; reactions are grouped by the subsystem or pathway that their identifiers have in BiGG, VMH, KEGG or MetaCyc, so a group may be only a fragment of its pathway.
The model names genes by KEGG entries, such as apv:Apar_0129. These are probably homologs, not this organism's own genes.

- D-fructose-6-phosphate + Glyceraldehyde3-phosphate <=> D-Xylulose5-phosphate + D-Erythrose4-phosphate in the cytosol. Transketolase, Putative (EC 2.2.1.1), encoded by apv:Apar_0129 or nsr:NS506_04206 or rfa:A3L23_04943.
- Glycerone-phosphate + D-Erythrose4-phosphate <=> Sedoheptulose 1,7-bisphosphate in the cytosol. Sedoheptulose 1,7-Bisphosphate D-Glyceraldehyde-3-Phosphate-Lyase (EC 4.1.2.-, 4.1.2.13), encoded by ntp:CRH09_37320.
- ATP + D-Ribulose5-phosphate <=> ADP + H+ + D-Ribulose 1,5-bisphosphate in the cytosol. 5-phosphoribulose kinase (EC 2.7.1.19), encoded by nsr:NS506_04569.
- H2O + CO2 + D-Ribulose 1,5-bisphosphate <=> 2 H+ + 2 3-Phosphoglycerate in the cytosol. 3-phospho-D-glycerate carboxy-lyase (dimerizing) (EC 4.1.1.39), encoded by nsr:NS506_04566 or nsr:NS506_04565.

Genes: nsr:NS506_04566, nsr:NS506_04565, apv:Apar_0129, nsr:NS506_04206, rfa:A3L23_04943, ntp:CRH09_37320, nsr:NS506_04569